One subsystem of AGORA2 Streptococcus agalactiae GB00601, a genome-scale metabolic model of Streptococcus agalactiae GB00601, version 2.01: 18 reactions and 3 genes.

1. Chorismate pyruvate lyase, EC 4.1.3.40
   chorismate -> 4-hydroxybenzoate + Pyruvate  (cytosol)
   MetaNetX MNXR1161

2. Hydroxybenzoate octaprenyltransferase, EC 2.5.1.39
   4-hydroxybenzoate + all-trans-Octaprenyl diphosphate -> 3-Octaprenyl-4-hydroxybenzoate + Diphosphate  (cytosol)
   MetaNetX MNXR55621

3. Octaprenyl-hydroxybenzoate decarboxylase, EC 4.1.1.-
   3-Octaprenyl-4-hydroxybenzoate + H+ -> 2-Octaprenylphenol + CO2  (cytosol)
   MetaNetX MNXR3978

4. 2-Octaprenylphenol hydroxylase (anaerobic)
   2-Octaprenylphenol + 2 ATP + 3 H2O + NAD+ -> 2-Octaprenyl-6-hydroxyphenol + 2 ADP + 3 H+ + NADH + 2 phosphate  (cytosol)
   MetaNetX MNXR3981

5. 2-octaprenyl-6-hydroxyphenol methylase, EC 2.1.1.222, 2.1.1.64
   2-Octaprenyl-6-hydroxyphenol + S-Adenosyl-L-methionine -> 2-Octaprenyl-6-methoxyphenol + S-Adenosyl-L-homocysteine + H+  (cytosol)
   MetaNetX MNXR3953

6. 2-octaprenyl-6-methoxyphenol hydroxylase (anaerobic), EC 1.14.13.-
   2-Octaprenyl-6-methoxyphenol + 2 ATP + 3 H2O + NAD+ -> 2-Octaprenyl-6-methoxy-1,4-benzoquinol + 2 ADP + 3 H+ + NADH + 2 phosphate  (cytosol)

7. 2-Octaprenyl-6-methoxy-benzoquinol methylase, EC 2.1.1.201
   2-Octaprenyl-6-methoxy-1,4-benzoquinol + S-Adenosyl-L-methionine -> 2-Octaprenyl-3-methyl-6-methoxy- 1,4-benzoquinol + S-Adenosyl-L-homocysteine + H+  (cytosol)
   MetaNetX MNXR69584

8. 2-Octaprenyl-3-methyl-6-methoxy-1,4-benzoquinol hydroxylase (anaerobic), EC 1.14.13.-
   2-Octaprenyl-3-methyl-6-methoxy- 1,4-benzoquinol + 2 ATP + 3 H2O + NAD+ -> 2-Octaprenyl-3-methyl-5-hydroxy-6-methoxy-1,4-benzoquinol + 2 ADP + 3 H+ + NADH + 2 phosphate  (cytosol)
   MetaNetX MNXR69587

9. 3-Dimethylubiquinonol 3-methyltransferase, EC 2.1.1.64
   2-Octaprenyl-3-methyl-5-hydroxy-6-methoxy-1,4-benzoquinol + S-Adenosyl-L-methionine -> S-Adenosyl-L-homocysteine + H+ + Ubiquinol-8  (cytosol)
   MetaNetX MNXR1632

10. S-adenosylmethione:2-demthylmenaquinone methyltransferase (menaquinone 7), reversed, EC 2.1.1.163
   S-Adenosyl-L-homocysteine + H+ + Menaquinone 7 -> 2-Demethylmenaquinone 7 + S-Adenosyl-L-methionine  (cytosol)
   MetaNetX MNXR81103

11. 1,4-dihydroxy-2-naphthoate polyprenyltransferase, EC 2.5.1.74
   2-Demethylmenaquinone 7 + CO2 + NADH + Diphosphate -> 1,4-Dihydroxy-2-naphthoate + all-trans-Heptaprenyl diphosphate + NAD+  (cytosol)
   MetaNetX MNXR79883

12. 1,4-dihydroxy-2-naphthoate octaprenyltransferase
   1,4-Dihydroxy-2-naphthoate + all-trans-Octaprenyl diphosphate -> 2-Demethylmenaquinone 8 + CO2 + H+ + Diphosphate  (cytosol)
   Genes: 1154923.3.1469.peg

13. S-adenosylmethione:2-demthylmenaquinone methyltransferase (menaquinone 8)
   2-Demethylmenaquinone 8 + S-Adenosyl-L-methionine <-> S-Adenosyl-L-homocysteine + H+ + Menaquinone 8  (cytosol)
   Genes: 1154923.3.876.peg or 1154923.3.878.peg
   MetaNetX MNXR68360

14. 2 succinyl 6 hydroxy 2 4 cyclohexadiene 1 carboxylate synthase, EC 4.2.99.20, 2.2.1.9
   2-Oxoglutarate + H+ + Isochorismate <-> 2-Succinyl-6-hydroxy-2,4-cyclohexadiene-1-carboxylate + CO2 + Pyruvate  (cytosol)
   MetaNetX MNXR27537

15. O-succinylbenzoate-CoA synthase, EC 4.2.1.-
   2-Succinyl-6-hydroxy-2,4-cyclohexadiene-1-carboxylate -> H2O + o-Succinylbenzoate  (cytosol)
   MetaNetX MNXR4945

16. o-succinylbenzoate-CoA ligase, EC 6.2.1.26
   ATP + CoA + o-Succinylbenzoate -> AMP + Diphosphate + O-Succinylbenzoyl-CoA  (cytosol)
   MetaNetX MNXR4944

17. naphthoate synthase, EC 4.1.3.36
   O-Succinylbenzoyl-CoA -> CoA + 1,4-Dihydroxy-2-naphthoate  (cytosol)
   MetaNetX MNXR3857

18. isochorismate synthase, EC 5.4.99.6
   chorismate <-> Isochorismate  (cytosol)
   MetaNetX MNXR3070

Genes: 1154923.3.876.peg, 1154923.3.878.peg, 1154923.3.1469.peg

Subsystem: Ubiquinone and other terpenoid-quinone biosynthesis